Pathway: One carbon pool by folate - Desulfurococcus amylolyticus DSM 16532
KEGG pathway dfd00670
Organism: Desulfurococcus amylolyticus DSM 16532 (Prokaryotes > Archaea > Thermoproteota > Desulfurococcus)
Genes are placed on KEGG's reference pathway by orthology. The organism may not use every step.
Class: Metabolism > Metabolism of cofactors and vitamins

## Methionine degradation (module M00035, complete in this genome)
Step 1: L-Methionine => S-Adenosyl-L-methionine. Orthophosphate + Diphosphate + S-Adenosyl-L-methionine <=> ATP + L-Methionine + H2O (R00177, EC 2.5.1.6). Catalysed by S-adenosylmethionine synthetase: Desfe_0124.
Step 2: S-Adenosyl-L-methionine => S-Adenosyl-L-homocysteine. S-Adenosyl-L-methionine + DNA cytosine <=> S-Adenosyl-L-homocysteine + 5-Methylcytosine in DNA (R04858, EC 2.1.1.37). Catalysed by DNA (cytosine-5)-methyltransferase 1: Desfe_1366.
Step 3: S-Adenosyl-L-homocysteine => L-Homocysteine. S-Adenosyl-L-homocysteine + H2O <=> Adenosine + L-Homocysteine (R00192, EC 3.13.2.1). Catalysed by adenosylhomocysteinase: Desfe_1356.
Step 4: L-Serine + L-Homocysteine => L-Cystathionine. L-Serine + L-Homocysteine <=> L-Cystathionine + H2O (R01290, EC 4.2.1.22). Catalysed by cysteine synthase / O-phosphoserine sulfhydrylase / cystathionine beta-synthase: Desfe_0630.

## Further reactions
  Tetrahydrofolate <=> 5,10-Methylenetetrahydrofolate. 5,10-Methylenetetrahydrofolate + Glycine + H2O <=> Tetrahydrofolate + L-Serine (R00945, EC 2.1.2.1). Catalysed by glycine hydroxymethyltransferase: Desfe_0671.
  Tetrahydrofolate <=> 5,10-Methylenetetrahydrofolate. [Protein]-S8-aminomethyldihydrolipoyllysine + Tetrahydrofolate <=> Dihydrolipoylprotein + 5,10-Methylenetetrahydrofolate + Ammonia (R04125, EC 2.1.2.10). Catalysed by glycine cleavage system T protein (aminomethyltransferase): Desfe_0670.
  5,10-Methylenetetrahydrofolate <=> Tetrahydrofolate. 5,10-Methylenetetrahydrofolate + dUMP + NADPH + H+ <=> Tetrahydrofolate + dTMP + NADP+ (R06613, EC 2.1.1.148). Catalysed by thymidylate synthase (FAD): Desfe_1235.
  5,10-Methenyltetrahydrofolate => Folinic acid. Folinic acid <=> 5,10-Methenyltetrahydrofolate + H2O (R02300, EC 2.1.2.10). Catalysed by glycine cleavage system T protein (aminomethyltransferase): Desfe_0670.

## Other genes on the map
  Desfe_0669: Glycine dehydrogenase (decarboxylating) [K00282; EC 1.4.4.2]
  Desfe_0668: Glycine cleavage system P-protein [K00283; EC 1.4.4.2]
  Desfe_0667: dihydrolipoamide dehydrogenase [K00382; EC 1.8.1.4]
  Desfe_0672: glycine cleavage system H protein [K02437]

## Modules complete in this genome
  Methionine degradation (M00035)
  Glycine cleavage system (M00621)
